Heme synthesis in Helicobacter pylori GAM249T
Subsystem of AGORA2 Helicobacter pylori GAM249T, a genome-scale metabolic model of Helicobacter pylori GAM249T, version 2.01. It holds 8 reactions and 8 genes.
Reactions are grouped by the subsystem they have in other AGORA2 strains.

reaction | equation | compartment | EC | gene rule | PMID
Ferrochelatase, Cytosol | Fe2+ + Protoporphyrin -> 2 H+ + Protoheme | cytoplasm | - | HMPREF1410_RS03050 | -
glutamate-1-semialdehyde aminotransferase | L-Glutamate 1-semialdehyde <-> 5-Amino-4-oxopentanoate | cytoplasm | 5.4.3.8 | HMPREF1410_RS08835 | -
Porphobilinogen Synthase | 2 5-Amino-4-oxopentanoate -> 2 H2O + H+ + Porphobilinogen | cytoplasm | 4.2.1.24 | HMPREF1410_RS09860 | -
Hydroxymethylbilane Synthase | H2O + 4 Porphobilinogen -> Hydroxymethylbilane + 4 Ammonium | cytoplasm | 2.5.1.61, 4.3.1.8 | HMPREF1410_RS08485 | -
Uroporphyrinogen-Iii Synthase | Hydroxymethylbilane -> H2O + Uroporphyrinogen III | cytoplasm | 4.2.1.75 | HMPREF1410_RS03840 or WP_001948134.1 | -
Uroporphyrinogen Decarboxylase (Uroporphyrinogen Iii) | 4 H+ + Uroporphyrinogen III -> 4 CO2 + Coproporphyrinogen III | cytoplasm | 4.1.1.37 | HMPREF1410_RS04665 | -
Coproporphyrinogen Oxidase (O2 Required) | Coproporphyrinogen III + 2 H+ + O2 -> 2 CO2 + 2 H2O + Protoporphyrinogen IX | cytoplasm | 1.3.3.3 | HMPREF1410_RS03830 | -
uroporphyrinogen decarboxylase (uroporphyrinogen I) | UroporphyrinogenI + 4 H+ -> 4 CO2 + Coproporphyrinogen I | cytoplasm | 4.1.1.37 | HMPREF1410_RS04665 | -

Genes: HMPREF1410_RS03830, HMPREF1410_RS03050, HMPREF1410_RS08835, HMPREF1410_RS08485, HMPREF1410_RS09860, HMPREF1410_RS03840, WP_001948134.1, HMPREF1410_RS04665